PWY-8427 in an organism or community that the file does not name
Subsystem of akk_GCF_018847135.1 (Zhangjyfree/fast-mic-manuscript), a genome-scale metabolic model of an organism or community that the file does not name. It holds 13 reactions and 2 genes.

1. (3R)-3-Hydroxybutanoyl-[acyl-carrier-protein] hydro-lyase (rxn05329_c0), EC 4.2.1.59
   (R)-3-Hydroxybutanoyl-[acyl-carrier protein] → H2O + But-2-enoyl-[acyl-carrier protein]  (cytosol)
   Genes: NZ_CP072025_1_2283

2. 3-hydroxyacyl-[acyl-carrier-protein] dehydratase (n-C4:0) (rxn07981_c0), EC 4.2.1.59
   (R)-3-Hydroxyacyl-[acyl-carrier protein] ⇌ H2O + But-2-enoyl-[acyl-carrier protein]  (cytosol)
   Genes: NZ_CP072025_1_2283

3. (3R)-3-Hydroxybutanoyl-[acyl-carrier-protein] hydro-lyase (rxn05330_c0), EC 2.3.1.85, 2.3.1.86
   D-3-Hydroxyhexanoyl-[acp] ⇌ H2O + (2E)-Hexenoyl-[acp]  (cytosol)
   Genes: NZ_CP072025_1_2283 or NZ_CP072025_1_710

4. (3R)-3-Hydroxypalmitoyl-[acyl-carrier-protein] hydro-lyase (rxn05332_c0), EC 2.3.1.85, 2.3.1.86
   R-3-hydroxypalmitoyl-acyl-carrierprotein- ⇌ H2O + (2E)-Hexadecenoyl-[acp]  (cytosol)
   Genes: NZ_CP072025_1_2283 or NZ_CP072025_1_710

5. (3R)-3-Hydroxybutanoyl-[acyl-carrier-protein] hydro-lyase (rxn05333_c0), EC 2.3.1.85, 2.3.1.86
   (R)-3-Hydroxydecanoyl-[acyl-carrier protein] ⇌ H2O + (2E)-Decenoyl-[acp]  (cytosol)
   Genes: NZ_CP072025_1_2283 or NZ_CP072025_1_710

6. (3R)-3-Hydroxybutanoyl-[acyl-carrier-protein] hydro-lyase (rxn05334_c0), EC 2.3.1.85, 2.3.1.86
   (R)-3-Hydroxyoctanoyl-[acyl-carrier protein] → H2O + (2E)-Octenoyl-[acp]  (cytosol)
   Genes: NZ_CP072025_1_2283 or NZ_CP072025_1_710

7. (3R)-3-Hydroxypalmitoyl-[acyl-carrier-protein] hydro-lyase (rxn05335_c0), EC 2.3.1.85, 2.3.1.86
   HMA ⇌ H2O + (2E)-Tetradecenoyl-[acp]  (cytosol)
   Genes: NZ_CP072025_1_2283 or NZ_CP072025_1_710

8. (3R)-3-Hydroxypalmitoyl-[acyl-carrier protein] hydro-lyase (rxn06698_c0), EC 4.2.1.59
   R-3-hydroxypalmitoyl-acyl-carrierprotein- ⇌ H2O + 2-Hexadecenoyl-[acyl-carrier protein]  (cytosol)
   Genes: NZ_CP072025_1_2283

9. 3-hydroxyacyl-[acyl-carrier-protein] dehydratase (n-C12:1) (rxn07976_c0), EC 4.2.1.59
   (R)-3-hydroxy-cis-dodec-5-enoyl-[acyl-carrier protein] → H2O + trans-3-cis-5-dodecenoyl-[acyl-carrier protein]  (cytosol)
   Genes: NZ_CP072025_1_2283

10. 3-hydroxyacyl-[acyl-carrier-protein] dehydratase (n-C14:1) (rxn07977_c0), EC 4.2.1.59
   (R)-3-hydroxy-cis-myristol-7-eoyl-[acyl-carrier protein] → H2O + trans-3-cis-7-myristoleoyl-[acyl-carrier protein]  (cytosol)
   Genes: NZ_CP072025_1_2283

11. 3-hydroxyacyl-[acyl-carrier-protein] dehydratase (n-C16:1) (rxn07978_c0), EC 4.2.1.59
   (R)-3-hydroxy-cis-palm-9-eoyl-[acyl-carrier protein] → H2O + trans-3-cis-9-palmitoleoyl-[acyl-carrier protein]  (cytosol)
   Genes: NZ_CP072025_1_2283

12. 3-hydroxyacyl-[acyl-carrier-protein] dehydratase (n-C18:0) (rxn07979_c0), EC 4.2.1.59
   R-3-Hydroxyoctadecanoyl-acyl-carrierprotein- → H2O + trans-octadec-2-enoyl-[acyl-carrier protein]  (cytosol)
   Genes: NZ_CP072025_1_2283

13. 3-hydroxyacyl-[acyl-carrier-protein] dehydratase (n-C18:1) (rxn07980_c0), EC 4.2.1.59
   (R)-3-hydroxy-cis-vacc-11-enoyl-[acyl-carrier protein] → H2O + trans-3-cis-11-vacceoyl-[acyl-carrier protein]  (cytosol)
   Genes: NZ_CP072025_1_2283